A KEGG organism pathway
Organism: Arthrobacter sp. U41 (Prokaryotes > Bacteria > Actinomycetota > Arthrobacter)
Derived from the reference map by orthology, which does not show that the pathway is active here.

Reaction sequence 1
1) alpha-D-Glucose => alpha-D-Glucose 6-phosphate. ATP + alpha-D-Glucose <=> ADP + alpha-D-Glucose 6-phosphate (R01786, EC 2.7.1.2). Catalysed by glucokinase: ASPU41_13055. Alternatively: Polyphosphate + alpha-D-Glucose <=> Polyphosphate + alpha-D-Glucose 6-phosphate (R02189, EC 2.7.1.63). Catalysed by polyphosphate glucokinase: ASPU41_13245.
2) alpha-D-Glucose 6-phosphate <=> D-Fructose 6-phosphate (R13199, EC 5.3.1.9). Catalysed by glucose-6-phosphate isomerase: ASPU41_15525.
3) D-Fructose 6-phosphate => D-Fructose 1,6-bisphosphate. ATP + D-Fructose 6-phosphate <=> ADP + D-Fructose 1,6-bisphosphate (R00756, EC 2.7.1.11). Catalysed by 6-phosphofructokinase 2: ASPU41_17880; ATP-dependent phosphofructokinase / diphosphate-dependent phosphofructokinase: ASPU41_00990.
4) D-Fructose 1,6-bisphosphate <=> Glycerone phosphate + D-Glyceraldehyde 3-phosphate (R01068, EC 4.1.2.13). Catalysed by fructose-bisphosphate aldolase, class II: ASPU41_06110, ASPU41_08260.
5) Glycerone phosphate <=> D-Glyceraldehyde 3-phosphate. D-Glyceraldehyde 3-phosphate <=> Glycerone phosphate (R01015, EC 5.3.1.1). Catalysed by triosephosphate isomerase (TIM): ASPU41_15495.
6) D-Glyceraldehyde 3-phosphate <=> 3-Phospho-D-glyceroyl phosphate. D-Glyceraldehyde 3-phosphate + Orthophosphate + NAD+ <=> 3-Phospho-D-glyceroyl phosphate + NADH + H+ (R01061, EC 1.2.1.12, 1.2.1.59). Catalysed by glyceraldehyde 3-phosphate dehydrogenase (phosphorylating): ASPU41_06130, ASPU41_15485, ASPU41_17900; glyceraldehyde-3-phosphate dehydrogenase (NAD(P)+) (phosphorylating): ASPU41_16435. Alternatively: D-Glyceraldehyde 3-phosphate + Orthophosphate + NADP+ <=> 3-Phospho-D-glyceroyl phosphate + NADPH + H+ (R01063, EC 1.2.1.59). Catalysed by glyceraldehyde-3-phosphate dehydrogenase (NAD(P)+) (phosphorylating): ASPU41_16435.
7) 3-Phospho-D-glyceroyl phosphate <=> 3-Phospho-D-glycerate. ATP + 3-Phospho-D-glycerate <=> ADP + 3-Phospho-D-glyceroyl phosphate (R01512, EC 2.7.2.3). Catalysed by phosphoglycerate kinase: pgk (ASPU41_15490).
8) 3-Phospho-D-glycerate <=> 2-Phospho-D-glycerate. 2-Phospho-D-glycerate <=> 3-Phospho-D-glycerate (R01518, EC 5.4.2.11). Catalysed by 2,3-bisphosphoglycerate-dependent phosphoglycerate mutase: ASPU41_09140.
9) 2-Phospho-D-glycerate <=> Phosphoenolpyruvate. 2-Phospho-D-glycerate <=> Phosphoenolpyruvate + H2O (R00658, EC 4.2.1.11). Catalysed by enolase 1/2/3: ASPU41_11045.
10) Phosphoenolpyruvate => Pyruvate. ATP + Pyruvate <=> ADP + Phosphoenolpyruvate (R00200, EC 2.7.1.40). Catalysed by pyruvate kinase: ASPU41_13795.

Reaction sequence 2
1) Oxaloacetate => Phosphoenolpyruvate. GTP + Oxaloacetate <=> GDP + Phosphoenolpyruvate + CO2 (R00431, EC 4.1.1.32). Catalysed by phosphoenolpyruvate carboxykinase (GTP): ASPU41_08955. Alternatively: ITP + Oxaloacetate <=> IDP + Phosphoenolpyruvate + CO2 (R00726, EC 4.1.1.32). Catalysed by phosphoenolpyruvate carboxykinase (GTP): ASPU41_08955.
2) Phosphoenolpyruvate <=> 2-Phospho-D-glycerate. Reaction R00658 (ASPU41_11045), as in step 9 of reaction sequence 1.
3) 2-Phospho-D-glycerate <=> 3-Phospho-D-glycerate. Reaction R01518 (ASPU41_09140), as in step 8 of reaction sequence 1.
4) 3-Phospho-D-glycerate <=> 3-Phospho-D-glyceroyl phosphate. Reaction R01512 (pgk), as in step 7 of reaction sequence 1.
5) 3-Phospho-D-glyceroyl phosphate <=> D-Glyceraldehyde 3-phosphate. Reaction R01061 (ASPU41_06130, ASPU41_15485, ASPU41_17900, ASPU41_16435), as in step 6 of reaction sequence 1. Alternatively: Reaction R01063 (ASPU41_16435), as in step 6 of reaction sequence 1.
6) D-Glyceraldehyde 3-phosphate <=> Glycerone phosphate. Reaction R01015 (ASPU41_15495), as in step 5 of reaction sequence 1.
7) Glycerone phosphate + D-Glyceraldehyde 3-phosphate <=> D-Fructose 1,6-bisphosphate. Reaction R01068 (ASPU41_06110, ASPU41_08260), as in step 4 of reaction sequence 1.
8) D-Fructose 1,6-bisphosphate => D-Fructose 6-phosphate. D-Fructose 1,6-bisphosphate + H2O <=> D-Fructose 6-phosphate + Orthophosphate (R00762, EC 3.1.3.11). Catalysed by fructose-1,6-bisphosphatase II: ASPU41_11230.

Reaction sequence 3
1) Pyruvate + Thiamin diphosphate => 2-(alpha-Hydroxyethyl)thiamine diphosphate. Pyruvate + Thiamin diphosphate <=> 2-(alpha-Hydroxyethyl)thiamine diphosphate + CO2 (R00014, EC 1.2.4.1). Catalysed by pyruvate dehydrogenase E1 component subunit alpha: ASPU41_08220; pyruvate dehydrogenase E1 component subunit beta: ASPU41_08215; pyruvate dehydrogenase E1 component: ASPU41_18005.
2) 2-(alpha-Hydroxyethyl)thiamine diphosphate + Enzyme N6-(lipoyl)lysine <=> [Dihydrolipoyllysine-residue acetyltransferase] S-acetyldihydrolipoyllysine + Thiamin diphosphate (R03270, EC 1.2.4.1). Catalysed by pyruvate dehydrogenase E1 component subunit alpha: ASPU41_08220; pyruvate dehydrogenase E1 component subunit beta: ASPU41_08215; pyruvate dehydrogenase E1 component: ASPU41_18005.
3) [Dihydrolipoyllysine-residue acetyltransferase] S-acetyldihydrolipoyllysine <=> Acetyl-CoA + Enzyme N6-(dihydrolipoyl)lysine. Acetyl-CoA + Enzyme N6-(dihydrolipoyl)lysine <=> CoA + [Dihydrolipoyllysine-residue acetyltransferase] S-acetyldihydrolipoyllysine (R02569, EC 2.3.1.12). Catalysed by pyruvate dehydrogenase E2 component (dihydrolipoyllysine-residue acetyltransferase): ASPU41_08210, ASPU41_13345.
Alternative to steps 1-3: Pyruvate => Acetyl-CoA. Pyruvate + CoA + NAD+ <=> Acetyl-CoA + CO2 + NADH + H+ (R00209, EC 1.2.1.104). Catalysed by pyruvate dehydrogenase E1 component subunit alpha: ASPU41_08220; pyruvate dehydrogenase E1 component subunit beta: ASPU41_08215; pyruvate dehydrogenase E1 component: ASPU41_18005; dihydrolipoyl dehydrogenase: ASPU41_13350; pyruvate dehydrogenase E2 component (dihydrolipoyllysine-residue acetyltransferase): ASPU41_08210, ASPU41_13345.
4) Enzyme N6-(dihydrolipoyl)lysine <=> Enzyme N6-(lipoyl)lysine. Enzyme N6-(dihydrolipoyl)lysine + NAD+ <=> Enzyme N6-(lipoyl)lysine + NADH + H+ (R07618, EC 1.8.1.4). Catalysed by dihydrolipoyl dehydrogenase: ASPU41_13350.

Further reactions
beta-D-Glucose => beta-D-Glucose 6-phosphate. ATP + beta-D-Glucose <=> ADP + beta-D-Glucose 6-phosphate (R01600, EC 2.7.1.2). Catalysed by glucokinase: ASPU41_13055.
beta-D-Glucose => beta-D-Glucose 6-phosphate. Polyphosphate + beta-D-Glucose <=> Polyphosphate + beta-D-Glucose 6-phosphate (R02187, EC 2.7.1.63). Catalysed by polyphosphate glucokinase: ASPU41_13245.
alpha-D-Glucose 6-phosphate <=> beta-D-Glucose 6-phosphate (R02739, EC 5.3.1.9). Catalysed by glucose-6-phosphate isomerase: ASPU41_15525.
alpha-D-Glucose 6-phosphate <=> beta-D-Fructose 6-phosphate (R02740, EC 5.3.1.9). Catalysed by glucose-6-phosphate isomerase: ASPU41_15525.
D-Fructose 6-phosphate <=> D-Fructose 1,6-bisphosphate. Diphosphate + D-Fructose 6-phosphate <=> Orthophosphate + D-Fructose 1,6-bisphosphate (R00764, EC 2.7.1.90). Catalysed by ATP-dependent phosphofructokinase / diphosphate-dependent phosphofructokinase: ASPU41_00990.
Pyruvate <=> Phosphoenolpyruvate. ATP + Pyruvate + H2O <=> AMP + Phosphoenolpyruvate + Orthophosphate (R00199, EC 2.7.9.2). Catalysed by pyruvate, water dikinase: ASPU41_06380, ASPU41_06385, ASPU41_07465, ASPU41_08720.
Acetate => Acetyl-CoA. ATP + Acetate + CoA <=> AMP + Diphosphate + Acetyl-CoA (R00235, EC 6.2.1.1). Catalysed by acetyl-CoA synthetase: ASPU41_02680, ASPU41_08090, ASPU41_08225, ASPU41_08315, ASPU41_20740.
Acetaldehyde <=> Acetate. Acetaldehyde + NAD+ + H2O <=> Acetate + NADH + H+ (R00710, EC 1.2.1.3). Catalysed by aldehyde dehydrogenase (NAD+): ASPU41_06410, ASPU41_17545.
Acetaldehyde <=> Acetate. Acetaldehyde + NADP+ + H2O <=> Acetate + NADPH + H+ (R00711, EC 1.2.1.-). Catalysed by aldehyde dehydrogenase: ASPU41_01470.
(S)-Lactate <=> Pyruvate. (S)-Lactate + NAD+ <=> Pyruvate + NADH + H+ (R00703, EC 1.1.1.27). Catalysed by L-lactate dehydrogenase: ASPU41_04880.
Ethanol <=> Acetaldehyde. Ethanol + NADP+ <=> Acetaldehyde + NADPH + H+ (R00746, EC 1.1.1.2). Catalysed by alcohol dehydrogenase (NADP+): ASPU41_06205, ASPU41_19135.
Ethanol <=> Acetaldehyde. Ethanol + NAD+ <=> Acetaldehyde + NADH + H+ (R00754, EC 1.1.1.1). Catalysed by alcohol dehydrogenase, propanol-preferring: ASPU41_01465, ASPU41_07490.
D-Glucose 1-phosphate <=> alpha-D-Glucose 6-phosphate (R00959, EC 5.4.2.2). Catalysed by phosphoglucomutase: ASPU41_06750.
Salicin 6-phosphate => beta-D-Glucose 6-phosphate. Salicin 6-phosphate + H2O <=> Salicyl alcohol + beta-D-Glucose 6-phosphate (R05134, EC 3.2.1.86). Catalysed by 6-phospho-beta-glucosidase: ASPU41_00500.
Arbutin 6-phosphate => beta-D-Glucose 6-phosphate. Arbutin 6-phosphate + H2O <=> Hydroquinone + beta-D-Glucose 6-phosphate (R05133, EC 3.2.1.86). Catalysed by 6-phospho-beta-glucosidase: ASPU41_00500.

The pathway described above: Glycolysis / Gluconeogenesis - Arthrobacter sp. U41
KEGG pathway aru00010
Class: Metabolism > Carbohydrate metabolism

Modules complete in this genome
Glycolysis, core module involving three-carbon compounds (M00002)
Gluconeogenesis, oxaloacetate => fructose-6P (M00003)
Glycolysis (Embden-Meyerhof pathway), glucose => pyruvate (M00001)
Pyruvate oxidation, pyruvate => acetyl-CoA (M00307)
